AGORA2 Sarcina nov ERR1022285, a genome-scale metabolic model of Sarcina nov ERR1022285: subsystems with one or two reactions

1. 4-Nitrophenyl phosphate phosphohydrolase, EC 3.1.3.1, 3.1.3.2, 3.1.3.41
   4-nitrophenyl phosphate(2-) + H2O → H+ + phosphate + 4-Hydroxynitrobenzene, p-Nitrophenol  (cytosol)
   Genes: ERR1022285.contigs.RAST.CDS.1010
2. Acylamide aminohydrolase, EC 3.5.1.4
   Benzamide + H2O → benzoate + Ammonium  (cytosol)
   Genes: ERR1022285.contigs.RAST.CDS.899
Subsystem: Aminobenzoate degradation

1. biotin-carboxyl-carrier-protein:carbon-dioxide ligase (ADP-forming)
   Holocarboxylase (biotin covalent bound to Lys residue of apoC) + ATP + Bicarbonate → ADP + Carboxybiotin-carboxyl-carrier protein + H+ + phosphate  (cytosol)
   Genes: ERR1022285.contigs.RAST.CDS.3074 and unknown gene and ERR1022285.contigs.RAST.CDS.3009 and ERR1022285.contigs.RAST.CDS.3072
Subsystem: Biotin metabolism

1. 4-carboxymuconolactone decarboxylase, EC 4.1.1.44
   2-Carboxy-2,5-dihydro-5-oxofuran-2-acetate + H+ → 5-Oxo-4,5-dihydrofuran-2-acetate + CO2  (cytosol)
   Genes: ERR1022285.contigs.RAST.CDS.462 or ERR1022285.contigs.RAST.CDS.461
Subsystem: Benzoate degradation

1. Sulfite reductase (ferredoxin), EC 1.8.7.1
   3 Oxidized ferredoxin + 3 H2O + Hydrogen sulfide ⇌ 3 Reduced ferredoxin + 2 H+ + Sulfite  (cytosol)
   Genes: ERR1022285.contigs.RAST.CDS.2373
2. Thioredoxin reductase (EC 1.8.1.9)
   H+ + NADPH + Oxidized thioredoxin ⇌ NADP+ + Reduced thioredoxin  (cytosol)
   Genes: ERR1022285.contigs.RAST.CDS.1287
Subsystem: Sulfur metabolism

1. Glucose-1-Phosphate Thymidylyltransferase, EC 2.7.7.24
   dTTP + D-Glucose 1-phosphate + H+ → dTDP-glucose(2-) + Diphosphate  (cytosol)
   Genes: ERR1022285.contigs.RAST.CDS.83
2. DTDPglucose 4, 6-Dehydratase, EC 4.2.1.46
   dTDP-glucose(2-) → dTDP-4-dehydro-6-deoxy-alpha-D-glucose(2-) + H2O  (cytosol)
   Genes: ERR1022285.contigs.RAST.CDS.80
Subsystem: Nucleotide sugar metabolism

1. Glucosyltransferase IV, reversible, EC 2.4.1.-
   phosphate + Sucrose ⇌ D-Fructose + D-Glucose 1-phosphate  (cytosol)
   Genes: ERR1022285.contigs.RAST.CDS.2498
2. dTDP-4-dehydrorhamnose reductase, reversible, EC 1.1.1.133
   dTDP-4-dehydro-6-deoxy-L-mannose(2-) + H+ + NADPH ⇌ dTDP-L-rhamnose + NADP+  (cytosol)
   Genes: ERR1022285.contigs.RAST.CDS.81
Subsystem: Lipopolysaccharide biosynthesis

1. glutamyl-tRNA reductase, EC 1.2.1.70
   L-Glutamyl-tRNA(Glu) + H+ + NADPH → L-Glutamate 1-semialdehyde + NADP+ + tRNA (Glu)  (cytosol)
   Genes: ERR1022285.contigs.RAST.CDS.519
2. Glutamyl-tRNA synthetase, EC 6.1.1.17
   ATP + L-glutamate + tRNA (Glu) → AMP + L-Glutamyl-tRNA(Glu) + Diphosphate  (cytosol)
   Genes: ERR1022285.contigs.RAST.CDS.156
Subsystem: tRNA Charging

1. GTP Cyclohydrolase I, EC 3.5.4.16
   GTP + H2O → 7,8-dihydroneopterin 3-triphosphate(4-) + Formate + H+  (cytosol)
   Genes: ERR1022285.contigs.RAST.CDS.2711
Subsystem: Tetrahydrobiopterin metabolism

1. Carboxylic Acid Dissociation, EC 4.2.1.1
   CO2 + H2O ⇌ H+ + Bicarbonate  (cytosol)
   Genes: ERR1022285.contigs.RAST.CDS.1226 or ERR1022285.contigs.RAST.CDS.1921
Subsystem: Miscellaneous

1. isochorismatase, EC 3.3.2.1
   H2O + Isochorismate → 2,3-Dihydro-2,3-dihydroxybenzoate + Pyruvate  (cytosol)
   Genes: ERR1022285.contigs.RAST.CDS.539
Subsystem: Biosynthesis of siderophore group nonribosomal peptides

1. Isopentenyl-Diphosphate D-Isomerase, EC 5.3.3.2
   Isopentenyl diphosphate ⇌ Dimethylallyl diphosphate  (cytosol)
   Genes: ERR1022285.contigs.RAST.CDS.3097 or ERR1022285.contigs.RAST.CDS.1936
Subsystem: Squalene and cholesterol synthesis

1. nitric oxide dioxygenase, EC 1.14.12.17
   NADH + 2 Nitric oxide + 2 O2 → H+ + NAD+ + 2 Nitrate  (cytosol)
   Genes: ERR1022285.contigs.RAST.CDS.1793
2. nitric oxide dioxygenase, EC 1.14.12.17
   NADPH + 2 Nitric oxide + 2 O2 → H+ + NADP+ + 2 Nitrate  (cytosol)
   Genes: ERR1022285.contigs.RAST.CDS.1793
Subsystem: Nitrogen metabolism

1. Inorganic Diphosphatase, EC 3.6.1.1
   H2O + Diphosphate → H+ + 2 phosphate  (cytosol)
   Genes: ERR1022285.contigs.RAST.CDS.1608
Subsystem: Oxidative phosphorylation

1. NADPH protein-disulfide oxidoreductase
   NADP+ + Protein dithiol ⇌ H+ + NADPH + Protein disulfide  (cytosol)
   Genes: ERR1022285.contigs.RAST.CDS.1152
2. Peptide-methionine thioredoxin-disulfide S-oxidoreductase
   H2O + Peptide-L-methionine + Oxidized thioredoxin ⇌ Peptide-L-methionine (R)-S-oxide + Reduced thioredoxin  (cytosol)
   Genes: ERR1022285.contigs.RAST.CDS.480
Subsystem: Others

1. Selenophosphate Synthase, EC 2.7.9.3
   ATP + H2O + Selenide → AMP + phosphate + Selenophosphate  (cytosol)
   Genes: ERR1022285.contigs.RAST.CDS.1258
Subsystem: Selenoamino acid metabolism

1. hydrogen peroxide reductase (thioredoxin), EC 1.11.1.7
   Hydrogen peroxide + Reduced thioredoxin → 2 H2O + Oxidized thioredoxin  (cytosol)
   Genes: ERR1022285.contigs.RAST.CDS.2903 or ERR1022285.contigs.RAST.CDS.1286
2. Hydrogen-Peroxide:Hydrogen-Peroxide Oxidoreductase Ec:1.11.1.6
   2 Hydrogen peroxide → 2 H2O + O2  (cytosol)
   Genes: ERR1022285.contigs.RAST.CDS.696 or ERR1022285.contigs.RAST.CDS.2893
Subsystem: ROS detoxification